MEint6647_SEED_model (celawson87/reverseEcology): Nitrogen metabolism
Organism: an organism or community that the file does not name
4 reactions and 2 genes.
The model file names no subsystems; reactions are grouped by the subsystem or pathway that their identifiers have in BiGG, VMH, KEGG or MetaCyc, so a group may be only a fragment of its pathway.

reaction | equation | compartment | EC | gene rule | PMID
rxn00568_c0: ammonium-hydroxide:NADP+ oxidoreductase | Nitrite + 5 H+ + 3 NADH → NH3 + 2 H2O + 3 NAD | cytosol_0 | 1.7.1.4 | unknown genes and MEint6647_CDS_1676 | -
rxn00102_c0: Carbonic acid hydro-lyase | H+ + H2CO3 ⇌ H2O + CO2 | cytosol_0 | 4.2.1.1 | MEint6647_CDS_1543 | -
rxn00569_c0: ammonium-hydroxide:NAD(P)+ oxidoreductase | Nitrite + 5 H+ + 3 NADPH → 3 NADP + NH3 + 2 H2O | cytosol_0 | 1.7.1.4 | MEint6647_CDS_1676 | -
rxn05064_c0: carbamate hydro-lyase | 2 H+ + Carbamate ⇌ NH3 + CO2 | cytosol_0 | 4.2.1.104 | unknown gene | -